87883.148 (emmamglass/ProbioticsAndWomensHealth): Steroid biosynthesis
Organism: Burkholderia multivorans
7 reactions and 5 genes.
The model file names no subsystems; reactions are grouped by the subsystem or pathway that their identifiers have in BiGG, VMH, KEGG or MetaCyc, so a group may be only a fragment of its pathway.
The model names genes by KEGG entries, such as kak:Kalk_16465. These are probably homologs, not this organism's own genes.

- Cholesterol ester + H2O <=> Cholesterol + Carboxylic acid + H+ in the cytosol. cholesterol ester acylhydrolase (EC 3.1.1.13), encoded by kak:Kalk_16465.
- 2 Farnesyldiphosphate => PPi + H+ + Presqualene diphosphate in the cytosol. Farnesyl-diphosphate:farnesyl-diphosphate farnesyltransferase (EC 2.5.1.-, 2.5.1.103, 2.5.1.21), encoded by bmul:NP80_4290.
- Presqualene diphosphate + NADPH => NADP + PPi + Supraene in the cytosol. SQS (EC 1.3.1.96, 2.5.1.21), encoded by bmul:NP80_4290.
- Episterol + NADP <=> 5-Dehydroepisterol + NADPH + H+ in the cytosol. 5alpha-cholest-7-en-3beta-ol, NAD(P)H:oxygen 5-oxidoreductase (EC 1.14.21.6), encoded by sphf:DM480_06120 or hhy:Halhy_6584 or hch:HCH_01597.
- Episterol <=> 2 H+ + 5-Dehydroepisterol in the cytosol. R07491 (EC 1.14.21.6, 1.3.3.-), encoded by sphf:DM480_06120 or hhy:Halhy_6584 or hch:HCH_01597.
- delta7-Avenasterol <=> 5-Dehydroavenasterol + 2 H+ in the cytosol. rxn07317 (EC 1.14.21.6), encoded by sphf:DM480_06120 or hhy:Halhy_6584 or hch:HCH_01597.
- Lathosterol + NADPH + O2 + H+ => Provitamin D3 + 2 H2O + NADP in the cytosol. Delta7-Sterol-C5(6)-Desaturase (EC 1.14.21.6), encoded by sphf:DM480_06120 or hhy:Halhy_6584 or hch:HCH_01597.